Alternate carbon metabolism in Saccharomyces cerevisiae S288C
Subsystem of The Consensus Genome-Scale Metabolic Model of Yeast (hongzhonglu/digital_cell_course), a genome-scale metabolic model of Saccharomyces cerevisiae S288C. It holds 5 reactions and 1 gene.

reaction | equation | compartment | EC | gene rule | PMID
r_4390: beta-glucosidase (methyl-alpha-D-glucoside) | H2O + methyl alpha-D-glucopyranoside ⇌ D-glucose + methanol | cytoplasm | 3.2.1.21 | - | -
r_4491: arabinose reductase (D-arabinose) | D-arabinose + H+ + NADPH → NADP(+) + D-arabinitol | cytoplasm | - | - | -
r_0321: D-arabinose 1-dehydrogenase (NADP) | D-arabinose + NADP(+) → D-arabinono-1,4-lactone + H+ + NADPH | cytoplasm | 1.1.1.117 | ARA1 | -
r_4569: Carboxylic ester hydrolases | acetate + H+ + Hydroquinone → H2O + 4-hydroxyphenyl acetate | cytoplasm | 3.1.1.-, 3.1.1.2 | - | -
r_4575: 3-oxopropanoate carboxy-lyase | H+ + 3-oxopropanoate → acetaldehyde + CO2 | cytoplasm | 4.1.1.-, 4.2.1.155 | - | -